One subsystem of AGORA 1.03 Prevotella brevis ATCC 19188, a genome-scale metabolic model of Prevotella brevis ATCC 19188: 19 reactions and 13 genes.

- L-aspartate(1-) + H2O + O2 → Hydrogen peroxide + Ammonium + Oxaloacetate in the cytosol. L-aspartate oxidase (EC 1.4.3.16, 1.4.3.2), encoded by g.242253.CDS.845.
- L-aspartate(1-) + Fumarate → H+ + Iminoaspartate + Succinate in the cytosol. L-aspartate oxidase (EC 1.5.99), no gene assigned.
- Dihydroxyacetone phosphate + Iminoaspartate → 2 H2O + phosphate + quinolinate(2-) in the cytosol. quinolinate synthase (EC 2.5.1.72), encoded by g.242253.CDS.2308.
- 2 H+ + 5-Phospho-alpha-D-ribose 1-diphosphate + quinolinate(2-) → CO2 + Nicotinate D-ribonucleotide + Diphosphate in the cytosol. Nicotinate-Nucleotide Diphosphorylase (Carboxylating) (EC 2.4.2.19), encoded by g.242253.CDS.1299 or g.242253.CDS.1283.
- ATP + H+ + Nicotinate D-ribonucleotide → Deamino-NAD+ + Diphosphate in the cytosol. Nicotinate-Nucleotide Adenylyltransferase (EC 2.7.7.1, 2.7.7.18), encoded by g.242253.CDS.396 or g.242253.CDS.396.
- ATP + Deamino-NAD+ + Ammonium → AMP + H+ + NAD+ + Diphosphate in the cytosol. NAD synthase (nh3) (EC 6.3.1.5, 6.3.5.1), encoded by g.242253.CDS.1742.
- ATP + Deamino-NAD+ + L-glutamine + H2O → AMP + L-glutamate(1-) + H+ + NAD+ + Diphosphate in the cytosol. NAD Synthase (Glutamine-Hydrolysing) (EC 6.3.5.1), encoded by g.242253.CDS.1742.
- 5,6-Dimethylbenzimidazole + Nicotinate D-ribonucleotide → N1-(5-Phospho-alpha-D-ribosyl)-5,6-dimethylbenzimidazole + H+ + Nicotinate in the cytosol. Nicotinate-nucleotide dimethylbenzimidazole phosphoribosyltransferase (EC 2.4.2.21), encoded by g.242253.CDS.1065.
- H+ + Nicotinate + 5-Phospho-alpha-D-ribose 1-diphosphate → Nicotinate D-ribonucleotide + Diphosphate in the cytosol. NAPRTase (EC 2.4.2.11), no gene assigned.
- H2O + Nicotinate D-ribonucleotide → Nicotinate D-ribonucleoside + phosphate in the cytosol. Nicotinate D-Ribonucleotide Phosphohydrolase (EC 3.1.3.-, 3.1.3.5), encoded by g.242253.CDS.54 or g.242253.CDS.2246.
- H+ + Nicotinate + alpha-D-Ribose 1-phosphate ⇌ Nicotinate D-ribonucleoside + phosphate in the cytosol. nucleotide phosphatase (EC 2.4.2.1), encoded by g.242253.CDS.1931 or g.242253.CDS.1964.
- L-aspartate(1-) + O2 → Hydrogen peroxide + H+ + Iminoaspartate in the cytosol. L-aspartate oxidase (EC 1.4.3.16), encoded by g.242253.CDS.845.
- ATP + NAD+ → ADP + H+ + NADP+ in the cytosol. NAD Kinase (EC 2.7.1.23), encoded by g.242253.CDS.855.
- dTTP + NAD+ → dTDP + H+ + NADP+ in the cytosol. NAD kinase (dTTP) (EC 2.7.1.23), encoded by g.242253.CDS.855.
- H2O + NAD+ → ADPribose + H+ + Nicotinamide in the cytosol. NAD Nucleosidase (EC 3.2.2.5, 3.2.2.6, 3.5.1.-), no gene assigned.
- H2O + Nicotinamide → Nicotinate + Ammonium in the cytosol. nicotinamidase (EC 3.5.1.19), no gene assigned.
- phosphate + N-Ribosylnicotinamide ⇌ H+ + Nicotinamide + alpha-D-Ribose 1-phosphate in the cytosol. Purine-Nucleoside Phosphorylase (EC 2.4.2, 2.4.2.1), encoded by g.242253.CDS.1931 or g.242253.CDS.1964.
- ATP + H+ + NMN → NAD+ + Diphosphate in the cytosol. nicotinamide-nucleotide adenylyltransferase (EC 2.7.7.1, 2.7.7.18), encoded by g.242253.CDS.396.
- ADP + H+ + NMN → ATP + N-Ribosylnicotinamide in the cytosol. NMN phosphatase, encoded by g.242253.CDS.1331.

Genes: g.242253.CDS.845, g.242253.CDS.855, g.242253.CDS.1742, g.242253.CDS.396, g.242253.CDS.1331, g.242253.CDS.1065, g.242253.CDS.1299, g.242253.CDS.1283, g.242253.CDS.1931, g.242253.CDS.1964, g.242253.CDS.54, g.242253.CDS.2246, g.242253.CDS.2308

Subsystem: NAD metabolism